Tryptophan metabolism in Bradyrhizobium japonicum USDA 124
Subsystem of AGORA2 Bradyrhizobium japonicum USDA 124, a genome-scale metabolic model of Bradyrhizobium japonicum USDA 124, version 2.01. It holds 11 reactions and 22 genes.

1. Acetyl Coenzyme A C-Acetyltransferase, EC 2.3.1.9
   2 Acetyl-CoA ⇌ Acetoacetyl-CoA + Coenzyme A  (cytosol)
   Genes: (B370_RS0123250 or B370_RS0125330 or B370_RS0131175 or B370_RS0138105 or B370_RS0109855 or B370_RS0125475 or B370_RS0121475 or B370_RS0131250) or (B370_RS0131175 or B370_RS0134010 or B370_RS0123250 or B370_RS0113980 or B370_RS0131250 or B370_RS0121475 or B370_RS0125475 or B370_RS0109855)

2. anthranilate synthase, EC 4.1.3.27
   chorismate + L-glutamine → anthranilate + L-glutamate + proton + Pyruvate  (cytosol)
   Genes: 1038862.3.4517_1_2.peg or 1038862.3.4517_1_2.peg

3. anthranilate phosphoribosyltransferase, EC 2.4.2.18
   anthranilate + 5-Phospho-alpha-D-ribose 1-diphosphate → Diphosphate + N-(5-Phospho-D-ribosyl)anthranilate  (cytosol)
   Genes: 1038862.3.1516_5.peg or 1038862.3.8160_5.peg

4. phosphoribosylanthranilate isomerase, EC 5.3.1.24
   N-(5-Phospho-D-ribosyl)anthranilate ⇌ 1-(2-Carboxyphenylamino)-1-deoxy-D-ribulose 5-phosphate  (cytosol)
   Genes: 1038862.3.1730_6.peg

5. indole-3-glycerol-phosphate synthase, EC 4.1.1.48
   1-(2-Carboxyphenylamino)-1-deoxy-D-ribulose 5-phosphate + proton → C-(3-Indolyl)-glycerol 3-phosphate + Carbon dioxide + Water  (cytosol)
   Genes: 1038862.3.1517_9.peg

6. tryptophan synthase (indoleglycerol phosphate), EC 4.2.1.20
   C-(3-Indolyl)-glycerol 3-phosphate + L-serine → Glyceraldehyde 3-phosphate + Water + L-tryptophan  (cytosol)
   Genes: 1038862.3.1731_11.peg or 1038862.3.1732_10.peg

7. (1S,2R)-1-C-(indol-3-yl)glycerol 3-phosphate, EC 4.2.1.20
   C-(3-Indolyl)-glycerol 3-phosphate ⇌ Glyceraldehyde 3-phosphate + Indole  (cytosol)
   Genes: B370_RS0117390 and B370_RS0117395

8. tryptophan synthase (indole), EC 4.2.1.122, 4.2.1.20
   Indole + L-serine → Water + L-tryptophan  (cytosol)
   Genes: B370_RS0117390 and B370_RS0117395

9. L-Tryptophan:Oxygen 2, 3-Oxidoreductase (Decyclizing), EC 1.13.11.11, 1.13.11.52
   O2 + L-tryptophan → N-formyl-L-kynurenine  (cytosol)
   Genes: B370_RS0120400

10. anthranilate synthase 2, EC 4.1.3.27
   chorismate + Ammonium → anthranilate + Water + proton + Pyruvate  (cytosol)
   Genes: B370_RS0143285 and B370_RS0143285

11. 3-Hydroxy-L-Kynurenine Hydrolase, EC 3.7.1.3
   Water + 3-hydroxy-L-kynurenine → 3-hydroxyanthranilate + L-alanine  (cytosol)
   Genes: B370_RS0120395